One subsystem of AGORA2 Escherichia coli KTE147, a genome-scale metabolic model of Escherichia coli KTE147, version 2.01: 3 reactions and 3 genes.

reaction | equation | compartment | EC | gene rule | PMID
3-Hydroxy-OPC4-CoA :NAD+ Oxidoreductase | 3-Hydroxy-OPC4-CoA + NAD+ ⇌ 3-Oxo-OPC4-CoA + H+ + NADH | cytosol | - | A313_RS17320 or A313_RS10000 or A313_RS21310 | -
3-Hydroxy-OPC6-CoA:NAD+ Oxidoreductase | 3-Hydroxy-OPC6-CoA + NAD+ ⇌ 3-Oxo-OPC6-CoA + H+ + NADH | cytosol | - | A313_RS21310 or A313_RS10000 or A313_RS17320 | -
3-Hydroxy-OPC8-CoA:NAD+ Oxidoreductase | 3-Hydroxy-OPC8-CoA + NAD+ ⇌ 3-Oxo-OPC8-CoA + H+ + NADH | cytosol | - | A313_RS17320 or A313_RS10000 or A313_RS21310 | -

Genes: A313_RS17320, A313_RS10000, A313_RS21310

Subsystem: Fatty acid biosynthesis